ModelinRefCondition_sqdg180_c (bgoli/cbmpy-dev): Transport, Inner Membrane
Organism: an organism or community that the file does not name
23 reactions.
The model file names no subsystems; reactions are grouped by the subsystem or pathway that their identifiers have in BiGG, VMH, KEGG or MetaCyc, so a group may be only a fragment of its pathway.

reaction | equation | compartment | EC | gene rule | PMID
GLUt4pp: Na+/glutamate symport (periplasm) | L-Glutamate [periplasm] + Sodium [periplasm] → L-Glutamate [cytosol] + Sodium [cytosol] | several | - | - | -
H2tpp: hydrogen transport | H2 [periplasm] ⇌ H2 [cytosol] | several | - | - | -
MNt2pp: manganese (Mn+2) transport in via proton symport (periplasm) | H+ [periplasm] + Mn2+ [periplasm] → H+ [cytosol] + Mn2+ [cytosol] | several | - | - | -
BCT1_syn: Bicarbonate transport via ABC system (periplasm) | ATP [cytosol] + H2O [cytosol] + Bicarbonate [periplasm] → ADP [cytosol] + H+ [cytosol] + Bicarbonate [cytosol] + Phosphate [cytosol] | several | - | - | -
H2CO3_NAt_syn: Bicarbonate transport (Na/HCO3 cotransport periplasme) | Sodium [periplasm] + Bicarbonate [periplasm] → Bicarbonate [cytosol] + Sodium [cytosol] | several | - | - | -
HISabcpp: L-histidine transport via ABC system (periplasm) | ATP [cytosol] + H2O [cytosol] + L-Histidine [periplasm] → ADP [cytosol] + H+ [cytosol] + Phosphate [cytosol] + L-Histidine [cytosol] | several | 3.6.3.21 | - | -
PTRCt2pp: putrescine transport in via proton symport | H+ [periplasm] + Putrescine [periplasm] → H+ [cytosol] + Putrescine [cytosol] | several | - | - | -
PROabcpp: L-proline transport via ABC system (periplasm) | ATP [cytosol] + H2O [cytosol] + L-Proline [periplasm] → ADP [cytosol] + H+ [cytosol] + Phosphate [cytosol] + L-Proline [cytosol] | several | - | - | -
ACt2rpp: acetate reversible transport via proton symport (periplasm) | H+ [periplasm] + Acetate [periplasm] ⇌ H+ [cytosol] + Acetate [cytosol] | several | - | - | -
ALAabcpp: L-alanine transport via ABC system (periplasm) | ATP [cytosol] + H2O [cytosol] + L-Alanine [periplasm] → ADP [cytosol] + H+ [cytosol] + Phosphate [cytosol] + L-Alanine [cytosol] | several | - | - | -
GLCt2pp: D-glucose transport in via proton symport (periplasm) | H+ [periplasm] + D-Glucose [periplasm] ⇌ D-Glucose [cytosol] + H+ [cytosol] | several | - | - | -
PTRCabcpp: putrescine transport via ABC system (periplasm) | ATP [cytosol] + H2O [cytosol] + Putrescine [periplasm] → ADP [cytosol] + H+ [cytosol] + Phosphate [cytosol] + Putrescine [cytosol] | several | 3.6.3.31 | - | -
LEUabcpp: L-leucine transport via ABC system (periplasm) | ATP [cytosol] + H2O [cytosol] + L-Leucine [periplasm] → ADP [cytosol] + H+ [cytosol] + Phosphate [cytosol] + L-Leucine [cytosol] | several | - | - | -
CO2tpp: CO2 transport via diffusion ( cytosol to periplasm ) | CO2 [cytosol] → CO2 [periplasm] | several | - | - | -
ARGabcpp: L-arginine transport via ABC system (periplasm) | ATP [cytosol] + H2O [cytosol] + L-Arginine [periplasm] → ADP [cytosol] + H+ [cytosol] + Phosphate [cytosol] + L-Arginine [cytosol] | several | 3.6.3.21 | - | -
Cotpp: co transport via diffusion (periplasm to cytosol) | Carbon monoxide [periplasm] ⇌ Carbon monoxide [cytosol] | several | - | - | -
LYSabcpp: L-lysine transport via ABC system (periplasm) | ATP [cytosol] + H2O [cytosol] + L-Lysine [periplasm] → ADP [cytosol] + H+ [cytosol] + Phosphate [cytosol] + L-Lysine [cytosol] | several | 3.6.3.21 | - | -
CA2abcpp: calcium transport via ABC system (periplasm) | ATP [cytosol] + H2O [cytosol] + Calcium [periplasm] → ADP [cytosol] + H+ [cytosol] + Phosphate [cytosol] + Calcium [cytosol] | several | 3.6.3, 3.6.3.8 | - | -
NO3abcpp: Nitrate transport via ABC system (periplasm) | ATP [cytosol] + H2O [cytosol] + Nitrate [periplasm] → ADP [cytosol] + H+ [cytosol] + Phosphate [cytosol] + Nitrate [cytosol] | several | 3.6.3.26 | - | -
SPMDabcpp: spermidine transport via ABC system (periplasm) | ATP [cytosol] + H2O [cytosol] + Spermidine [periplasm] → ADP [cytosol] + H+ [cytosol] + Phosphate [cytosol] + Spermidine [cytosol] | several | 3.6.3.31 | - | -
H2Otpp: H2O transport via diffusion (periplasm) | H2O [periplasm] ⇌ H2O [cytosol] | several | - | - | -
GLNabcpp: L-glutamine transport via ABC system (periplasm) | ATP [cytosol] + H2O [cytosol] + L-Glutamine [periplasm] → ADP [cytosol] + H+ [cytosol] + Phosphate [cytosol] + L-Glutamine [cytosol] | several | 3.6.3.21 | - | -
CYNTt2pp: Cyanate transport via proton symport (periplasm) | H+ [periplasm] + Cyanate [periplasm] → H+ [cytosol] + Cyanate [cytosol] | several | - | - | -